Transport, Outer Membrane in Akkermansia muciniphila ATCC BAA-835
Subsystem of MegaModel for ASV00007 from 2 GCFs (ModelSEED/ProjectNotebooks), a genome-scale metabolic model of Akkermansia muciniphila ATCC BAA-835. It holds 9 reactions.
The model file names no subsystems; reactions are grouped by the subsystem or pathway that their identifiers have in BiGG, VMH, KEGG or MetaCyc, so a group may be only a fragment of its pathway.

1. N-acetylneuraminate diffusion extracellular to periplasm
   N-acetylneuraminate [extracellular space] <=> N-acetylneuraminate [periplasm]

2. L-alanyl-L-histidine diffusion extracellular to periplasm
   L-alanyl-L-histidine [extracellular space] <=> L-alanyl-L-histidine [periplasm]

3. L-alanyl-L-leucine diffusion extracellular to periplasm
   L-alanyl-L-leucine [extracellular space] <=> L-alanyl-L-leucine [periplasm]

4. L-alanyl-L-threonine diffusion extracellular to periplasm
   L-alanyl-L-threonine [extracellular space] <=> L-alanyl-L-threonine [periplasm]

5. benzoate diffusion extracellular to periplasm
   benzoate [extracellular space] <=> benzoate [periplasm]

6. Glycyl-L-glutamine diffusion extracellular to periplasm
   Glycyl-L-glutamine [extracellular space] <=> Glycyl-L-glutamine [periplasm]

7. Glycyl-L-glutamate diffusion extracellular to periplasm
   Glycyl-L-glutamate [extracellular space] <=> Glycyl-L-glutamate [periplasm]

8. Glycyl-L-methionine diffusion extracellular to periplasm
   Glycyl-L-methionine [extracellular space] <=> Glycyl-L-methionine [periplasm]

9. Glycylphenylalanine diffusion extracellular to periplasm
   Glycylphenylalanine [extracellular space] <=> Glycylphenylalanine [periplasm]